A KEGG organism pathway
Organism: Pseudarthrobacter oxydans (Prokaryotes > Bacteria > Actinomycetota > Pseudarthrobacter)
Genes are placed on KEGG's reference pathway by orthology. The organism may not use every step.

## Reaction sequence 1
(1) Pyruvate => (S)-2-Acetolactate. (S)-2-Acetolactate + CO2 <=> 2 Pyruvate (R00226, EC 2.2.1.6). Catalysed by acetolactate synthase I/II/III large subunit: SMD14_00380, SMD14_03405, SMD14_04370, SMD14_08830, SMD14_12325; acetolactate synthase I/III small subunit: ilvN (SMD14_12320).
(2) (S)-2-Acetolactate <=> 3-Hydroxy-3-methyl-2-oxobutanoic acid (R05071, EC 1.1.1.86). Catalysed by ketol-acid reductoisomerase: ilvC (SMD14_12315).
(3) 3-Hydroxy-3-methyl-2-oxobutanoic acid => (R)-2,3-Dihydroxy-3-methylbutanoate. (R)-2,3-Dihydroxy-3-methylbutanoate + NADP+ <=> 3-Hydroxy-3-methyl-2-oxobutanoic acid + NADPH + H+ (R04440, EC 1.1.1.86). Catalysed by ketol-acid reductoisomerase: ilvC.
* Alternative to steps 2-3: (S)-2-Acetolactate => (R)-2,3-Dihydroxy-3-methylbutanoate. (R)-2,3-Dihydroxy-3-methylbutanoate + NADP+ <=> (S)-2-Acetolactate + NADPH + H+ (R04439, EC 1.1.1.86). Catalysed by ketol-acid reductoisomerase: ilvC.
(4) (R)-2,3-Dihydroxy-3-methylbutanoate => 3-Methyl-2-oxobutanoic acid. (R)-2,3-Dihydroxy-3-methylbutanoate <=> 3-Methyl-2-oxobutanoic acid + H2O (R04441, EC 4.2.1.9). Catalysed by dihydroxy-acid dehydratase: ilvD (SMD14_01920), ilvD (SMD14_12330).
(5) 3-Methyl-2-oxobutanoic acid <=> L-Valine. L-Valine + 2-Oxoglutarate <=> 3-Methyl-2-oxobutanoic acid + L-Glutamate (R01214, EC 2.6.1.42). Catalysed by branched-chain amino acid aminotransferase: SMD14_12275.
(6) New starting compound: 2-Oxobutanoate => (S)-2-Aceto-2-hydroxybutanoate. Pyruvate + 2-Oxobutanoate <=> (S)-2-Aceto-2-hydroxybutanoate + CO2 (R08648, EC 2.2.1.6). Catalysed by acetolactate synthase I/II/III large subunit: SMD14_00380, SMD14_03405, SMD14_04370, SMD14_08830, SMD14_12325; acetolactate synthase I/III small subunit: ilvN.
(7) (S)-2-Aceto-2-hydroxybutanoate <=> (R)-3-Hydroxy-3-methyl-2-oxopentanoate (R05069, EC 1.1.1.86). Catalysed by ketol-acid reductoisomerase: ilvC.
(8) (R)-3-Hydroxy-3-methyl-2-oxopentanoate => (R)-2,3-Dihydroxy-3-methylpentanoate. (R)-2,3-Dihydroxy-3-methylpentanoate + NADP+ <=> (R)-3-Hydroxy-3-methyl-2-oxopentanoate + NADPH + H+ (R05068, EC 1.1.1.86). Catalysed by ketol-acid reductoisomerase: ilvC.
(9) (R)-2,3-Dihydroxy-3-methylpentanoate => (S)-3-Methyl-2-oxopentanoic acid. (R)-2,3-Dihydroxy-3-methylpentanoate <=> (S)-3-Methyl-2-oxopentanoic acid + H2O (R05070, EC 4.2.1.9). Catalysed by dihydroxy-acid dehydratase: ilvD.
(10) (S)-3-Methyl-2-oxopentanoic acid <=> L-Isoleucine. L-Isoleucine + 2-Oxoglutarate <=> (S)-3-Methyl-2-oxopentanoic acid + L-Glutamate (R02199, EC 2.6.1.42). Catalysed by branched-chain amino acid aminotransferase: SMD14_12275.

## Reaction sequence 2
(1) Oxaloacetate + Acetyl-CoA => Citrate. Citrate + CoA <=> Acetyl-CoA + H2O + Oxaloacetate (R00351, EC 2.3.3.1, 2.3.3.5). Catalysed by citrate synthase: SMD14_13765; 2-methylcitrate synthase: SMD14_00425, SMD14_07800.
(2) Citrate => Isocitrate. Citrate <=> cis-Aconitate + H2O (R01325, EC 4.2.1.3). Catalysed by aconitate hydratase A / 2-methylisocitrate dehydratase: SMD14_08375, SMD14_09330. Then: Isocitrate <=> cis-Aconitate + H2O (R01900, EC 4.2.1.3). Catalysed by aconitate hydratase A / 2-methylisocitrate dehydratase: SMD14_08375, SMD14_09330. Alternatively: Citrate <=> Isocitrate (R01324, EC 4.2.1.3). Catalysed by aconitate hydratase A / 2-methylisocitrate dehydratase: SMD14_08375, SMD14_09330.
(3) Isocitrate => 2-Oxoglutarate. Isocitrate + NADP+ <=> Oxalosuccinate + NADPH + H+ (R01899, EC 1.1.1.42). Catalysed by isocitrate dehydrogenase: SMD14_05855. Then: Oxalosuccinate <=> 2-Oxoglutarate + CO2 (R00268, EC 1.1.1.42). Catalysed by isocitrate dehydrogenase: SMD14_05855. Alternatively: Isocitrate + NADP+ <=> 2-Oxoglutarate + CO2 + NADPH + H+ (R00267, EC 1.1.1.42). Catalysed by isocitrate dehydrogenase: SMD14_05855.

## Reaction sequence 3
(1) L-Glutamate => N-Acetyl-L-glutamate. Acetyl-CoA + L-Glutamate <=> CoA + N-Acetyl-L-glutamate (R00259, EC 2.3.1.1). Catalysed by amino-acid N-acetyltransferase: SMD14_01605; glutamate N-acetyltransferase / amino-acid N-acetyltransferase: argJ (SMD14_07660); N-acetylglutamate synthase: SMD14_10775.
(2) N-Acetyl-L-glutamate => N-Acetyl-L-glutamate 5-phosphate. ATP + N-Acetyl-L-glutamate <=> ADP + N-Acetyl-L-glutamate 5-phosphate (R02649, EC 2.7.2.8). Catalysed by acetylglutamate kinase: argB (SMD14_07665).
(3) N-Acetyl-L-glutamate 5-phosphate => N-Acetyl-L-glutamate 5-semialdehyde. N-Acetyl-L-glutamate 5-semialdehyde + Orthophosphate + NADP+ <=> N-Acetyl-L-glutamate 5-phosphate + NADPH + H+ (R03443, EC 1.2.1.38). Catalysed by N-acetyl-gamma-glutamyl-phosphate reductase: argC (SMD14_07655).
(4) N-Acetyl-L-glutamate 5-semialdehyde => N-Acetylornithine. N-Acetylornithine + 2-Oxoglutarate <=> N-Acetyl-L-glutamate 5-semialdehyde + L-Glutamate (R02283, EC 2.6.1.11). Catalysed by acetylornithine/N-succinyldiaminopimelate aminotransferase: SMD14_07670.
(5) N-Acetylornithine => L-Ornithine. N-Acetylornithine + H2O <=> Acetate + L-Ornithine (R00669, EC 3.5.1.16). Catalysed by acetylornithine deacetylase: SMD14_00250, SMD14_01000. Alternatively: N-Acetylornithine + L-Glutamate <=> L-Ornithine + N-Acetyl-L-glutamate (R02282, EC 2.3.1.35). Catalysed by glutamate N-acetyltransferase / amino-acid N-acetyltransferase: argJ.

## Reaction sequence 4
(1) 3-Methyl-2-oxobutanoic acid + Acetyl-CoA => alpha-Isopropylmalate. alpha-Isopropylmalate + CoA <=> Acetyl-CoA + 3-Methyl-2-oxobutanoic acid + H2O (R01213, EC 2.3.3.13). Catalysed by 2-isopropylmalate synthase: leuA (SMD14_10425).
(2) alpha-Isopropylmalate => (2R,3S)-3-Isopropylmalate. alpha-Isopropylmalate <=> 2-Isopropylmaleate + H2O (R03968, EC 4.2.1.33). Catalysed by 3-isopropylmalate/(R)-2-methylmalate dehydratase large subunit: leuC (SMD14_12210); 3-isopropylmalate/(R)-2-methylmalate dehydratase small subunit: leuD (SMD14_12205). Then: (2R,3S)-3-Isopropylmalate <=> 2-Isopropylmaleate + H2O (R04001, EC 4.2.1.33). Catalysed by 3-isopropylmalate/(R)-2-methylmalate dehydratase large subunit: leuC; 3-isopropylmalate/(R)-2-methylmalate dehydratase small subunit: leuD.
(3) (2R,3S)-3-Isopropylmalate => 4-Methyl-2-oxopentanoate. (2R,3S)-3-Isopropylmalate + NAD+ <=> (2S)-2-Isopropyl-3-oxosuccinate + NADH + H+ (R04426, EC 1.1.1.85). Catalysed by 3-isopropylmalate dehydrogenase: SMD14_12280. Then: 4-Methyl-2-oxopentanoate + CO2 <=> (2S)-2-Isopropyl-3-oxosuccinate (R01652). Non-enzymatic.

## Reaction sequence 5 (genes listed for only part of it)
(1) Pyruvate => (R)-2-Methylmalate. Reaction R07399. No gene is listed for this step.
(2) (R)-2-Methylmalate => 2-Methylmaleate. (R)-2-Methylmalate <=> 2-Methylmaleate + H2O (R03896, EC 4.2.1.35). Catalysed by 3-isopropylmalate/(R)-2-methylmalate dehydratase large subunit: leuC; 3-isopropylmalate/(R)-2-methylmalate dehydratase small subunit: leuD.
(3) 2-Methylmaleate => D-erythro-3-Methylmalate. 2-Methylmaleate + H2O <=> D-erythro-3-Methylmalate (R03898, EC 4.2.1.35). Catalysed by 3-isopropylmalate/(R)-2-methylmalate dehydratase large subunit: leuC; 3-isopropylmalate/(R)-2-methylmalate dehydratase small subunit: leuD.
(4) D-erythro-3-Methylmalate => 2-Oxobutanoate. 2-Oxobutanoate + CO2 + NADH + H+ <=> D-erythro-3-Methylmalate + NAD+ (R00994, EC 1.1.1.85). Catalysed by 3-isopropylmalate dehydrogenase: SMD14_12280.

## Further reactions
* L-Aspartate => 4-Phospho-L-aspartate. ATP + L-Aspartate <=> ADP + 4-Phospho-L-aspartate (R00480, EC 2.7.2.4). Catalysed by aspartate kinase: SMD14_02925.
* 4-Phospho-L-aspartate => L-Aspartate 4-semialdehyde. L-Aspartate 4-semialdehyde + Orthophosphate + NADP+ <=> 4-Phospho-L-aspartate + NADPH + H+ (R02291, EC 1.2.1.11). Catalysed by aspartate-semialdehyde dehydrogenase: asd (SMD14_14745).
* 2-Oxoglutarate <=> L-Glutamate. L-Alanine + 2-Oxoglutarate <=> Pyruvate + L-Glutamate (R00258, EC 2.6.1.2). Catalysed by alanine-synthesizing transaminase: SMD14_13860, SMD14_19870.
* Links 2-Oxoglutarate + L-Phenylalanine and L-Glutamate + Phenylpyruvate. L-Phenylalanine + 2-Oxoglutarate <=> Phenylpyruvate + L-Glutamate (R00694, EC 2.6.1.1). Catalysed by aspartate aminotransferase: SMD14_07315, SMD14_14630.
* Links 2-Oxoglutarate + L-Tyrosine and L-Glutamate + 3-(4-Hydroxyphenyl)pyruvate. L-Tyrosine + 2-Oxoglutarate <=> 3-(4-Hydroxyphenyl)pyruvate + L-Glutamate (R00734, EC 2.6.1.1). Catalysed by aspartate aminotransferase: SMD14_07315, SMD14_14630.
* 2-Oxoglutarate => Succinyl-CoA. 2-Oxoglutarate + CoA + NAD+ <=> Succinyl-CoA + CO2 + NADH + H+ (R08549, EC 1.2.1.105). Catalysed by dihydrolipoyl dehydrogenase: lpdA (SMD14_08225); multifunctional 2-oxoglutarate metabolism enzyme: SMD14_12820.
* 2-Oxoadipate => Glutaryl-CoA. 2-Oxoadipate + CoA + NAD+ <=> Glutaryl-CoA + CO2 + NADH + H+ (R01933, EC 1.2.1.-). Catalysed by dihydrolipoyl dehydrogenase: lpdA.
* 2-Oxoadipate <=> L-2-Aminoadipate. L-2-Aminoadipate + 2-Oxoglutarate <=> 2-Oxoadipate + L-Glutamate (R01939, EC 2.6.1.39). Catalysed by 2-aminoadipate transaminase: SMD14_00255, SMD14_19590.
* Pyruvate => Acetyl-CoA. Pyruvate + CoA + NAD+ <=> Acetyl-CoA + CO2 + NADH + H+ (R00209, EC 1.2.1.104). Catalysed by pyruvate dehydrogenase E1 component subunit alpha: pdhA (SMD14_00665); pyruvate dehydrogenase E1 component subunit beta: SMD14_00660; pyruvate dehydrogenase E1 component: aceE (SMD14_11965), aceE (SMD14_16965); dihydrolipoyl dehydrogenase: lpdA; pyruvate dehydrogenase E2 component (dihydrolipoyllysine-residue acetyltransferase): SMD14_00655, SMD14_05005, sucB (SMD14_08220), SMD14_08840.
* 3-Methyl-2-oxobutanoic acid => 2-Methylpropanoyl-CoA. 3-Methyl-2-oxobutanoic acid + CoA + NAD+ <=> 2-Methylpropanoyl-CoA + CO2 + NADH + H+ (R01210, EC 1.2.1.25). Catalysed by 2-oxoisovalerate dehydrogenase E1 component subunit alpha: pdhA (SMD14_07135), SMD14_15590, pdhA (SMD14_19620); 2-oxoisovalerate dehydrogenase E1 component subunit beta: SMD14_07140, SMD14_15585, SMD14_19615; dihydrolipoyl dehydrogenase: lpdA; 2-oxoisovalerate dehydrogenase E2 component (dihydrolipoyl transacylase): SMD14_07145, SMD14_15580, SMD14_19610; 2-oxoisovalerate dehydrogenase E1 component: SMD14_08845.
* 2-Oxobutanoate <=> (S)-2-Aminobutanoate. (S)-2-Aminobutanoate + 2-Oxoglutarate <=> 2-Oxobutanoate + L-Glutamate (R10991, EC 2.6.1.42). Catalysed by branched-chain amino acid aminotransferase: SMD14_12275.
* (S)-3-Methyl-2-oxopentanoic acid => (S)-2-Methylbutanoyl-CoA. (S)-3-Methyl-2-oxopentanoic acid + CoA + NAD+ <=> (S)-2-Methylbutanoyl-CoA + CO2 + NADH + H+ (R03171, EC 1.2.1.25). Catalysed by 2-oxoisovalerate dehydrogenase E1 component subunit alpha: pdhA, SMD14_15590; 2-oxoisovalerate dehydrogenase E1 component subunit beta: SMD14_07140, SMD14_15585, SMD14_19615; dihydrolipoyl dehydrogenase: lpdA; 2-oxoisovalerate dehydrogenase E2 component (dihydrolipoyl transacylase): SMD14_07145, SMD14_15580, SMD14_19610; 2-oxoisovalerate dehydrogenase E1 component: SMD14_08845.
* Oxaloacetate <=> L-Aspartate. L-Aspartate + 2-Oxoglutarate <=> Oxaloacetate + L-Glutamate (R00355, EC 2.6.1.1). Catalysed by aspartate aminotransferase: SMD14_07315, SMD14_14630.
* alpha-Isopropylmalate => (2R,3S)-3-Isopropylmalate. (2R,3S)-3-Isopropylmalate <=> alpha-Isopropylmalate (R10170, EC 4.2.1.33). Catalysed by 3-isopropylmalate/(R)-2-methylmalate dehydratase large subunit: leuC; 3-isopropylmalate/(R)-2-methylmalate dehydratase small subunit: leuD.
* (2R,3S)-3-Isopropylmalate => 4-Methyl-2-oxopentanoate. (2R,3S)-3-Isopropylmalate + NAD+ <=> 4-Methyl-2-oxopentanoate + CO2 + NADH + H+ (R10052, EC 1.1.1.85). Catalysed by 3-isopropylmalate dehydrogenase: SMD14_12280.
* 4-Methyl-2-oxopentanoate <=> L-Leucine. L-Leucine + 2-Oxoglutarate <=> 4-Methyl-2-oxopentanoate + L-Glutamate (R01090, EC 2.6.1.42). Catalysed by branched-chain amino acid aminotransferase: SMD14_12275.
* 4-Methyl-2-oxopentanoate => 3-Methylbutanoyl-CoA. 4-Methyl-2-oxopentanoate + CoA + NAD+ <=> 3-Methylbutanoyl-CoA + CO2 + NADH + H+ (R01651, EC 1.2.1.25). Catalysed by 2-oxoisovalerate dehydrogenase E1 component subunit alpha: pdhA, SMD14_15590; 2-oxoisovalerate dehydrogenase E1 component subunit beta: SMD14_07140, SMD14_15585, SMD14_19615; dihydrolipoyl dehydrogenase: lpdA; 2-oxoisovalerate dehydrogenase E2 component (dihydrolipoyl transacylase): SMD14_07145, SMD14_15580, SMD14_19610; 2-oxoisovalerate dehydrogenase E1 component: SMD14_08845.
* L-Alanine <=> Pyruvate. L-Alanine + Glyoxylate <=> Pyruvate + Glycine (R00369, EC 2.6.1.-). Catalysed by 2-aminoadipate transaminase: SMD14_00255, SMD14_19590.
* 2-(2'-Methylthio)ethylmalic acid <=> 3-(2'-Methylthio)ethylmalic acid (R08620, EC 4.2.1.170). Catalysed by 3-isopropylmalate/(R)-2-methylmalate dehydratase large subunit: leuC.
* Links 2-Oxo-5-methylthiopentanoic acid and Homomethionine. 2-Oxo-5-methylthiopentanoic acid + L-Amino acid <=> Homomethionine + 2-Oxo acid (R08622, EC 2.6.1.-). Catalysed by branched-chain amino acid aminotransferase: SMD14_12275.
* 2-(3'-Methylthio)propylmalic acid <=> 3-(3'-Methylthio)propylmalic acid (R08624, EC 4.2.1.170). Catalysed by 3-isopropylmalate/(R)-2-methylmalate dehydratase large subunit: leuC.
* Links 2-Oxo-6-methylthiohexanoic acid and Dihomomethionine. 2-Oxo-6-methylthiohexanoic acid + L-Amino acid <=> Dihomomethionine + 2-Oxo acid (R08626, EC 2.6.1.-). Catalysed by branched-chain amino acid aminotransferase: SMD14_12275.
* 2-(4'-Methylthio)butylmalic acid <=> 3-(4'-Methylthio)butylmalic acid (R08628, EC 4.2.1.170). Catalysed by 3-isopropylmalate/(R)-2-methylmalate dehydratase large subunit: leuC.
* 2-(5'-Methylthio)pentylmalic acid <=> 3-(5'-Methylthio)pentylmalic acid (R08634, EC 4.2.1.170). Catalysed by 3-isopropylmalate/(R)-2-methylmalate dehydratase large subunit: leuC.
* 2-(6'-Methylthio)hexylmalic acid <=> 3-(6'-Methylthio)hexylmalic acid (R08641, EC 4.2.1.170). Catalysed by 3-isopropylmalate/(R)-2-methylmalate dehydratase large subunit: leuC.
* 2-(7'-Methylthio)heptylmalic acid <=> 3-(7'-Methylthio)heptylmalic acid (R08645, EC 4.2.1.170). Catalysed by 3-isopropylmalate/(R)-2-methylmalate dehydratase large subunit: leuC.

This pathway is 2-Oxocarboxylic acid metabolism - Pseudarthrobacter oxydans.
KEGG pathway pok01210
Class: Pathway map

2-Oxocarboxylic acids, also called 2-oxo acids and alpha-keto acids, are the most elementary set of metabolites that includes pyruvate (2-oxopropanoate), 2-oxobutanoate, oxaloacetate (2-oxosuccinate) and 2-oxoglutarate. This diagram illustrates the architecture of chain extension and modification reaction modules for 2-oxocarboxylic acids. The chain extension module RM001 is a tricarboxylic pathway where acetyl-CoA derived carbon is used to extend the chain length by one. The chain modification modules RM002 (including RM032) and RM033, together with a reductive amination step (RC00006 or RC00036), generate basic and branched-chain amino acids, respectively. The modification module RM030 is used in the biosynthesis of glucosinolates, a class of plant secondary metabolites, for conversion to oxime followed by addition of thio-glucose moiety. Furthermore, the chain extension from 2-oxoadipate to 2-oxosuberate is followed by coenzyme B biosynthesis in methonogenic archaea.

## Modules complete in this genome
* Valine/isoleucine biosynthesis, pyruvate => valine / 2-oxobutanoate => isoleucine (M00019)
* Ornithine biosynthesis, glutamate => ornithine (M00028)
* Citrate cycle, first carbon oxidation, oxaloacetate => 2-oxoglutarate (M00010)
* Citrate cycle, second carbon oxidation, 2-oxoglutarate => oxaloacetate (M00011)
* Leucine biosynthesis, 2-oxoisovalerate => 2-oxoisocaproate (M00432)
* Pyruvate oxidation, pyruvate => acetyl-CoA (M00307)

## Related pathways
* Citrate cycle (TCA cycle); Arginine biosynthesis; Alanine, aspartate and glutamate metabolism; Glycine, serine and threonine metabolism; Cysteine and methionine metabolism; Valine, leucine and isoleucine biosynthesis; Lysine biosynthesis; Lysine degradation; Pyruvate metabolism; Propanoate metabolism; Methane metabolism
